phaeogem Ectocarpus sp6 SP: photorespiration
Organism: Ectocarpus
7 reactions and 26 genes.

1. ATP:(R)-glycerate 3-phosphotransferase
   D-glycerate + ATP -> H+ + 3-phospho-D-glycerate + ADP  (cytosol)
   Genes: Ecto_sp6_S_contig129_2626_1

2. glycerate dehydrogenase
   NAD+ + D-glycerate <-> H+ + hydroxypyruvate + NADH  (cytosol)
   Genes: (Ecto_sp6_S_contig14_3563_1 and Ecto_sp6_S_contig14_3564_1) or (Ecto_sp6_S_contig14_3563_1) or (Ecto_sp6_S_contig14_3564_1) or (Ecto_sp6_S_contig27_8107_1)

3. 5,10-Methylenetetrahydrofolate:glycine hydroxymethyltransferase
   L-serine + a tetrahydrofolate <-> glycine + a 5,10-methylenetetrahydrofolate + H2O  (cytosol)
   Genes: (Ecto_sp6_S_contig51_13562_1) or (Ecto_sp6_S_contig115_1691_1) or (Ecto_sp6_S_contig31_9478_1) or (Ecto_sp6_S_contig144_3795_1) or (Ecto_sp6_S_contig51_13562_1 and Ecto_sp6_S_contig115_1691_1)

4. glycine synthase
   a tetrahydrofolate + NAD+ + glycine <-> CO2 + NADH + a 5,10-methylenetetrahydrofolate + ammonium  (cytosol)
   Genes: (Ecto_sp6_S_contig15_4101_1) or (Ecto_sp6_S_contig15_4102_1)

5. Glycine:2-oxoglutarate aminotransferase
   glycine + 2-oxoglutarate <-> glyoxylate + L-glutamate  (cytosol)
   Genes: (Ecto_sp6_S_contig5_13223_1 and Ecto_sp6_S_contig5_13224_1) or (Ecto_sp6_S_contig138_3366_1)

6. 2-Phosphoglycolate phosphohydrolase
   H2O + 2-phosphoglycolate -> glycolate + phosphate  (cytosol)
   Genes: (Ecto_sp6_S_contig14_3456_1 and Ecto_sp6_S_contig102_877_1 and Ecto_sp6_S_contig288_8533_1) or (Ecto_sp6_S_contig22_6852_1) or (Ecto_sp6_S_contig10_419_1) or (Ecto_sp6_S_contig102_877_1 and Ecto_sp6_S_contig288_8533_1) or (Ecto_sp6_S_contig102_876_1 and Ecto_sp6_S_contig14_3456_1 and Ecto_sp6_S_contig288_8533_1 and Ecto_sp6_S_contig102_877_1 and Ecto_sp6_S_contig288_8531_1) or (Ecto_sp6_S_contig14_3456_1)

7. (S)-2-hydroxy-acid oxidase
   glycolate + dioxygen -> glyoxylate + hydrogen peroxide  (cytosol)
   Genes: (Ecto_sp6_S_contig67_15600_1) or (Ecto_sp6_S_contig20_6341_1) or (Ecto_sp6_S_contig83_17530_1) or (Ecto_sp6_S_contig114_1644_1) or (Ecto_sp6_S_contig6_14675_1) or (Ecto_sp6_S_contig114_1644_1 and Ecto_sp6_S_contig67_15600_1) or (Ecto_sp6_S_contig13_2859_1)

Genes: Ecto_sp6_S_contig15_4101_1, Ecto_sp6_S_contig15_4102_1, Ecto_sp6_S_contig129_2626_1, Ecto_sp6_S_contig14_3563_1, Ecto_sp6_S_contig14_3564_1, Ecto_sp6_S_contig27_8107_1, Ecto_sp6_S_contig5_13223_1, Ecto_sp6_S_contig5_13224_1, Ecto_sp6_S_contig138_3366_1, Ecto_sp6_S_contig51_13562_1, Ecto_sp6_S_contig115_1691_1, Ecto_sp6_S_contig31_9478_1, Ecto_sp6_S_contig144_3795_1, Ecto_sp6_S_contig14_3456_1, Ecto_sp6_S_contig102_877_1, Ecto_sp6_S_contig288_8533_1, Ecto_sp6_S_contig22_6852_1, Ecto_sp6_S_contig10_419_1, Ecto_sp6_S_contig102_876_1, Ecto_sp6_S_contig288_8531_1, Ecto_sp6_S_contig67_15600_1, Ecto_sp6_S_contig20_6341_1, Ecto_sp6_S_contig83_17530_1, Ecto_sp6_S_contig114_1644_1, Ecto_sp6_S_contig6_14675_1, Ecto_sp6_S_contig13_2859_1